iRS605_fixed (opencobra/m_model_collection): genome-scale metabolic model of an organism or community that the file does not name
File iRS605_fixed.xml in the GitHub repository opencobra/m_model_collection.

The model has 794 reactions, 690 metabolites and 0 genes. Metabolites by compartment: cytosol 592, extracellular space 98.
The model file names no subsystems; reactions are grouped by the subsystem or pathway that their identifiers have in BiGG, VMH, KEGG or MetaCyc, so a group may be only a fragment of its pathway.

Subsystems (reactions, genes):
- Exchange and demand reactions: 88, 0
- Reactions with no subsystem: 81, 0
- Transport: 71, 0
- Cofactor and Prosthetic Group Biosynthesis: 59, 0
- Nucleotide Salvage Pathway: 54, 0
- Exchange/demand reaction: 51, 0
- Membrane Lipid Metabolism: 33, 0
- Cell Envelope Biosynthesis: 27, 0
- Transport, extracellular: 26, 0
- Alternate Carbon Metabolism: 22, 0
- Purine and Pyrimidine Biosynthesis: 22, 0
- Arginine and proline metabolism: 20, 0
- tRNA charging: 19, 0
- Glycolysis / Gluconeogenesis: 19, 0
- Lipopolysaccharide Biosynthesis / Recycling: 18, 0
- Threonine and Lysine Metabolism: 15, 0
- Tyrosine, Tryptophan, and Phenylalanine Metabolism: 14, 0
- Citric Acid Cycle: 13, 0
- Oxidative Phosphorylation: 11, 0
- Folate Metabolism: 10, 0
- Valine, leucine, and isoleucine metabolism: 9, 0
- Alanine and Aspartate Metabolism: 7, 0
- Pyruvate metabolism: 6, 0
- Glycine and Serine Metabolism: 6, 0
- Cysteine Metabolism: 5, 0
- Methionine Metabolism: 5, 0
- Glycerophospholipid metabolism: 5, 0
- Transport, Vacuolar: 5, 0
- Anaplerotic Reactions: 5, 0
- Pentose phosphate pathway: 5, 0
- Glutamate metabolism: 4, 0
- Nucleotide interconversion: 3, 0
- Fatty Acid Metabolism: 3, 0
- Galactose metabolism: 3, 0
- Riboflavin metabolism: 2, 0
- Carbohydrates and related molecules: 2, 0
- Other function: 2, 0
- Sterol Metabolism: 2, 0
- Sphingolipid metabolism: 2, 0
- Amino acids and related molecules: 2, 0
- Glutathione metabolism: 2, 0
- Histidine metabolism: 2, 0
- Purine synthesis: 2, 0
- Cell Wall/Membrane/Envelope Metabolism: 1, 0
- Purine metabolism (De novo): 1, 0
- ATP-driven transport: 1, 0
- NAD Metabolism: 1, 0
- Biomass and maintenance functions: 1, 0
- ROS Detoxification: 1, 0
- Folate biosynthesis: 1, 0
- Tetrahydramethanopterin Biosynthesis: 1, 0
- Fructose and mannose metabolism: 1, 0
- Methane metabolism: 1, 0
- Heme synthesis: 1, 0
- Glycine, serine and threonine metabolism: 1, 0
- One carbon pool by folate: 1, 0
- Glycine, serine, alanine, and threonine metabolism: 1, 0
- Putative Transporters: 1, 0
- Glyoxylate Metabolism: 1, 0
- Methylglyoxal Metabolism: 1, 0
- Lipids: 1, 0
- Butanoate metabolism: 1, 0
- Pyrimidine catabolism: 1, 0
- Polyprenyl Metabolism: 1, 0
- Methionine and cysteine metabolism: 1, 0
- Oxidoreduction of electron transfer metabolites: 1, 0
- Membrane bioenergetics: 1, 0
- Central Metabolism: 1, 0
- Peptidoglycan Metabolism: 1, 0
- Translation: 1, 0
- COA SYNTHESIS: 1, 0
- Nucleotides and nucleic acids: 1, 0
- Cell wall: 1, 0
- Sulfur metabolism: 1, 0
- Pyrimidine metabolism: 1, 0

Biomass reaction FT biomass (demand): 0.00192 L-Tryptophan + 0.003 UDPglucose + 0.006822 L-Threonine + 0.035 Putrescine + 0.00031 L-Cysteine + 5e-05 Nicotinamide adenine dinucleotide - reduced + 5e-05 Acetyl-CoA + 0.00013 Nicotinamide adenine dinucleotide phosphate + 0.05 5-Methyltetrahydrofolate + 0.001843 L-Methionine + 0.126 CTP + 5.2e-05 phosphatidylserine (Ecoli) + 5e-05 FAD + 0.001 AMP + 0.0254 dCTP + 0.001611 L-Histidine + 0.203 GTP + 0.002283 L-Arginine + 0.003829 L-Glutamine + 0.004897 L-Glutamate + 0.0256 Glycine + 950 ATP + 0.0276 Peptidoglycan subunit of E.coli + 0.007613 L-Serine + 0.154 Glycogen C6H10O5 + 0.000464 Phospatidylglycerol (Ecoli) + 0.009342 L-Lysine + 0.001935 Phosphatidylethanolamine (ecoli) + 0.005615 L-Proline + 0.012208 L-Alanine + 45.5608 H2O + 0.002764 L-Isoleucine + 0.0084 lipopolysaccharide (Ecoli) + 0.010908 L-Asparagine + 3e-06 Succinyl-CoA + 0.004003 L-Leucine + 6e-06 Coenzyme A + 0.0247 dTTP + 0.005443 L-Valine + 0.00069 L-Tyrosine + 0.136 UTP + 0.014961 L-Aspartate + 0.0254 dGTP + 0.007 Spermidine + 0.0247 dATP + 0.0004 Nicotinamide adenine dinucleotide phosphate - reduced + 0.00215 Nicotinamide adenine dinucleotide + 0.002951 L-Phenylalanine => 950 ADP + 0.7302 Diphosphate + 950 H+ + 950 Phosphate